Glycolysis / Gluconeogenesis in Bifidobacterium longum subsp. longum (strain JDM301)
Subsystem of Path2Models BMID000000141775, a genome-scale metabolic model of Bifidobacterium longum subsp. longum (strain JDM301). It holds 34 reactions and 26 genes.
The model assigns no subsystems; reactions are grouped by the KEGG pathway of their KEGG reaction, so a group may be only a fragment of its pathway. Arrows are two-way because the pipeline did not curate directions.

reaction | equation | compartment | EC | gene rule | PMID
MNXR2184_i: D-fructose-1,6-bisphosphate D-glyceraldehyde-3-phosphate-lyase (glycerone-phosphate-forming) | D-fructofuranose 1,6-bisphosphate(4-) <=> D-glyceraldehyde 3-phosphate + glycerone phosphate | intracellular | 4.1.2.13 | BLJ_0087 | -
MNXR2549_i: D-glyceraldehyde-3-phosphate:NAD+ oxidoreductase (phosphorylating) | H(+) + NADH(2-) + 3-phosphonato-D-glyceroyl phosphate(4-) <=> D-glyceraldehyde 3-phosphate + NAD(+) + phosphate | intracellular | 1.2.1.12, 1.2.1.13, 1.2.1.59 | BLJ_1238 | -
MNXR5115_i: D-glyceraldehyde-3-phosphate aldose-ketose-isomerase | glycerone phosphate <=> D-glyceraldehyde 3-phosphate | intracellular | 5.3.1.1 | BLJ_1067 | -
MNXR2550_i: D-glyceraldehyde-3-phosphate:NADP+ oxidoreductase (phosphorylating) | H(+) + 3-phosphonato-D-glyceroyl phosphate(4-) + NADPH <=> NADP(+) + D-glyceraldehyde 3-phosphate + phosphate | intracellular | 1.2.1.13, 1.2.1.59 | BLJ_1238 | -
MNXR658_i: Acetaldehyde:NADP+ oxidoreductase | H2O + NADP(+) + acetaldehyde <=> 2 H(+) + acetate + NADPH | intracellular | 1.2.1.3, 1.2.1.4, 1.2.1.5 | BLJ_0565 | -
MNXR657_i: Acetaldehyde:NAD+ oxidoreductase | H2O + acetaldehyde + NAD(+) <=> 2 H(+) + NADH(2-) + acetate | intracellular | 1.17.1.4, 1.2.1.18, 1.2.1.19, 1.2.1.21, 1.2.1.22, 1.2.1.24, 1.2.1.28, 1.2.1.3, 1.2.1.31, 1.2.1.32, 1.2.1.36, 1.2.1.39, 1.2.1.41, 1.2.1.46, 1.2.1.47, 1.2.1.48, 1.2.1.5, 1.2.1.69, 1.2.1.8, 1.5.1.12 | BLJ_0565 | -
MNXR648_i: ethanol:NAD+ oxidoreductase | H(+) + NADH(2-) + acetaldehyde <=> ethanol + NAD(+) | intracellular | 1.1.1.1, 1.1.1.6, 1.1.1.71, 1.1.1.78 | BLJ_0603 or BLJ_1756 | -
MNXR649_i: Ethanol:NADP+ oxidoreductase | H(+) + NADPH + acetaldehyde <=> ethanol + NADP(+) | intracellular | 1.1.1.1, 1.1.1.184, 1.1.1.191, 1.1.1.2, 1.1.1.21, 1.1.1.215, 1.1.1.263, 1.1.1.265, 1.1.1.283, 1.1.1.71, 1.1.1.72, 1.1.1.79, 1.1.1.91 | BLJ_0603 or BLJ_1756 | -
MNXR59803_i: ethanol:cytochrome c oxidoreductase | 2 H(+) + 2 ferrocytochrome c + acetaldehyde <=> 2 ferricytochrome c + ethanol | intracellular | 1.1.2.8 | BLJ_0603 or BLJ_1756 | -
MNXR61040_i: ethanol:cytochrome c oxidoreductase | 2 H(+) + 2 a reduced cytochrome cL + acetaldehyde <=> ethanol + 2 Cytochrome cL | intracellular | 1.1.2.7 | BLJ_0603 or BLJ_1756 | -
MNXR3215_i: (S)-Lactate:NAD+ oxidoreductase | H(+) + NADH(2-) + pyruvate <=> (S)-lactate + NAD(+) | intracellular | 1.1.1.27 | BLJ_1065 or BLJ_1311 | -
MNXR60456_i: enzyme N6-(dihydrolipoyl)lysine:NAD+ oxidoreductase | H(+) + NADH(2-) + Enzyme N6-(lipoyl)lysine <=> dihydrolipoylprotein + NAD(+) | intracellular | 1.8.1.4 | BLJ_0626 | -
MNXR15075_i: acetyl-CoA:enzyme N6-(dihydrolipoyl)lysine S-acetyltransferase | dihydrolipoylprotein + acetyl-CoA(4-) <=> CoA + [Dihydrolipoyllysine-residue acetyltransferase] S-acetyldihydrolipoyllysine | intracellular | 2.3.1.12 | BLJ_0626 | -
MNXR59470_i: R03270 | H(+) + [Dihydrolipoyllysine-residue acetyltransferase] S-acetyldihydrolipoyllysine + Thiamine diphosphate <=> 2-Hydroxyethyl-ThPP + Enzyme N6-(lipoyl)lysine | intracellular | 1.2.4.1 | BLJ_0626 | -
MNXR59103_i: pyruvate:thiamin diphosphate acetaldehydetransferase (decarboxylating) | H(+) + H(+) + pyruvate + Thiamine diphosphate <=> CO(2) + 2-Hydroxyethyl-ThPP | intracellular | 1.2.4.1, 2.2.1.6, 4.1.1.1 | BLJ_0373 or BLJ_0374 or BLJ_0626 | -
MNXR56605_i: pyruvate:ferredoxin 2-oxidoreductase (CoA-acetylating) | H(+) + CO(2) + reduced ferredoxin + acetyl-CoA(4-) <=> CoA + oxidized ferredoxin + pyruvate | intracellular | 1.2.7.-, 1.2.7.1 | BLJ_0626 or BLJ_0779 | -
MNXR4545_i: ATP:pyruvate 2-O-phosphotransferase | pyruvate + ATP <=> H(+) + ADP + phosphoenolpyruvate | intracellular | 2.7.1.40 | BLJ_0720 | -
MNXR1898_i: 2-phospho-D-glycerate hydro-lyase (phosphoenolpyruvate-forming) | H2O + phosphoenolpyruvate <=> 2-phospho-D-glycerate | intracellular | 4.2.1.11 | BLJ_0684 | -
MNXR4195_i: 2-Phospho-D-glycerate 2,3-phosphomutase | 3-phospho-D-glycerate <=> 2-phospho-D-glycerate | intracellular | 5.4.2.1, 5.4.2.4 | BLJ_0759 or BLJ_0867 or BLJ_1139 or BLJ_1668 or BLJ_1978 | -
MNXR4383_i: ATP:oxaloacetate carboxy-lyase (transphosphorylating;phosphoenolpyruvate-forming) | CO(2) + ADP + phosphoenolpyruvate <=> ATP + oxaloacetate | intracellular | 4.1.1.49 | BLJ_0033 | -
MNXR55831_i: GTP:oxaloacetate carboxy-lyase (adding GTP;phosphoenolpyruvate-forming) | H(+) + oxaloacetate + GTP <=> CO(2) + GDP(2-) + phosphoenolpyruvate | intracellular | 4.1.1.32 | BLJ_0033 | -
MNXR57656_i: ITP:oxaloacetate carboxy-lyase (adding ITP; phosphoenolpyruvate-forming) | H(+) + CO(2) + phosphoenolpyruvate + IDP <=> ITP(3-) + oxaloacetate | intracellular | 4.1.1.32, 4.1.1.49 | BLJ_0033 | -
MNXR35757_i: alpha-D-Glucose 6-phosphate ketol-isomerase | beta-D-fructofuranose 6-phosphate(2-) <=> alpha-D-glucose 6-phosphate(2-) | intracellular | 5.3.1.9 | BLJ_0394 | -
MNXR34277_i: alpha-D-Glucose 1-phosphate 1,6-phosphomutase | alpha-D-glucose 6-phosphate(2-) <=> alpha-D-glucose 1-phosphate(2-) | intracellular | 5.4.2.10, 5.4.2.2, 5.4.2.5, 5.4.2.6, 5.4.2.8 | BLJ_1703 | -
MNXR6501_i: alpha-D-Glucose 6-phosphate ketol-isomerase | alpha-D-glucose 6-phosphate(2-) <=> beta-D-glucose 6-phosphate(2-) | intracellular | 5.1.3.15, 5.3.1.9 | BLJ_0394 or BLJ_0166 | -
MNXR31472_i: D-glucose-6-phosphate aldose-ketose-isomerase | beta-D-fructofuranose 6-phosphate(2-) <=> beta-D-glucose 6-phosphate(2-) | intracellular | 5.3.1.9 | BLJ_0394 | -
MNXR5673_i: ATP:beta-D-glucose 6-phosphotransferase | H(+) + beta-D-glucose 6-phosphate(2-) + ADP <=> beta-D-glucose + ATP | intracellular | 2.7.1.1, 2.7.1.2 | BLJ_1622 or BLJ_1429 | -
MNXR14975_i: Polyphosphate:D-glucose 6-phosphotransferase | beta-D-glucose + an oligophosphate <=> an oligophosphate + beta-D-glucose 6-phosphate(2-) | intracellular | 2.7.1.63 | BLJ_1429 or BLJ_1622 | -
MNXR14977_i: Polyphosphate:D-glucose 6-phosphotransferase | an oligophosphate + alpha-D-glucose <=> an oligophosphate + alpha-D-glucose 6-phosphate(2-) | intracellular | 2.7.1.63 | BLJ_1429 or BLJ_1622 | -
MNXR14890_i: ATP:alpha-D-glucose 6-phosphotransferase | H(+) + alpha-D-glucose 6-phosphate(2-) + ADP <=> ATP + alpha-D-glucose | intracellular | 2.7.1.1, 2.7.1.2 | BLJ_1622 or BLJ_1429 | -
MNXR14892_i: alpha-D-Glucose 6-phosphate phosphohydrolase | H2O + alpha-D-glucose 6-phosphate(2-) <=> phosphate + alpha-D-glucose | intracellular | 3.1.3.9 | BLJ_1429 or BLJ_1622 | -
MNXR18584_i: ADP:D-glucose 6-phosphotransferase | H(+) + AMP + alpha-D-glucose 6-phosphate(2-) <=> ADP + alpha-D-glucose | intracellular | 2.7.1.147 | BLJ_1429 or BLJ_1622 | -
MNXR18585_i: ADP:D-glucose 6-phosphotransferase | H(+) + AMP + beta-D-glucose 6-phosphate(2-) <=> beta-D-glucose + ADP | intracellular | 2.7.1.147 | BLJ_1429 or BLJ_1622 | -
MNXR4189_i: ATP:3-phospho-D-glycerate 1-phosphotransferase | 3-phosphonato-D-glyceroyl phosphate(4-) + ADP <=> 3-phospho-D-glycerate + ATP | intracellular | 2.7.2.3 | BLJ_1068 | -

Genes: BLJ_0087, BLJ_0565, BLJ_0603, BLJ_1756, BLJ_1065, BLJ_1311, BLJ_0720, BLJ_0684, BLJ_0759, BLJ_0867, BLJ_1139, BLJ_1668, BLJ_1978, BLJ_1238, BLJ_1067, BLJ_0394, BLJ_1703, BLJ_1622, BLJ_1429, BLJ_0166, BLJ_0626, BLJ_1068, BLJ_0373, BLJ_0374, BLJ_0779, BLJ_0033